Folate biosynthesis in Campylobacter fetus subsp. fetus 82-40
Subsystem of 360106.6 (emmamglass/PATHGENN), a genome-scale metabolic model of Campylobacter fetus subsp. fetus 82-40. It holds 20 reactions and 19 genes.
The model file names no subsystems; reactions are grouped by the subsystem or pathway that their identifiers have in BiGG, VMH, KEGG or MetaCyc, so a group may be only a fragment of its pathway.
Gene identifiers with a prefix, such as cff:CFF8240_1046, appear to be sequence matches in KEGG and can belong to other species.

1. Gtp 8,9-Hydrolase (rxn00302_c), EC 3.5.4.16
   H2O + GTP → Formamidopyrimidine nucleoside triphosphate + H+  (cytosol)
   Genes: cff:CFF8240_1046 or cff:CFF8240_1694 or wsu:WS2117

2. Formamidopyrimidine Nucleoside Triphosphate Amidohydrolase (rxn03419_c), EC 3.5.4.16
   H2O + Formamidopyrimidine nucleoside triphosphate ⇌ Formate + 2,5-Diaminopyrimidine nucleoside triphosphate + H+  (cytosol)
   Genes: cff:CFF8240_1046 or cff:CFF8240_1694 or wsu:WS2117

3. 2,5-Diaminopyrimidine Nucleoside Triphosphate Mutase (rxn03421_c), EC 3.5.4.16
   2,5-Diaminopyrimidine nucleoside triphosphate ⇌ 2,5-Diamino-6-(5'-triphosphoryl-3',4'-trihydroxy-2'-oxopentyl)- amino-4-oxopyrimidine  (cytosol)
   Genes: cff:CFF8240_1046 or cff:CFF8240_1694 or wsu:WS2117

4. 2-Amino-4-Hydroxy-6-(Erythro-1,2,3-Trihydroxypropyl) Dihydropteridine Triphosphate Hydrolase (rxn03174_c), EC 3.5.4.16
   2,5-Diamino-6-(5'-triphosphoryl-3',4'-trihydroxy-2'-oxopentyl)- amino-4-oxopyrimidine → 7,8-Dihydroneopterin 3'-triphosphate + H2O  (cytosol)
   Genes: cff:CFF8240_1046 or cff:CFF8240_1694 or wsu:WS2117

5. 2-Amino-4-Hydroxy-6-(Erythro-1,2,3-Trihydroxypropyl) Dihydropteridine Triphosphate Phosphohydrolase (Alkaline Optimum) (rxn03167_c), EC 3.1.3.1
   3 H2O + 7,8-Dihydroneopterin 3'-triphosphate → Dihydroneopterin + 3 Phosphate + 2 H+  (cytosol)
   Genes: llm:llmg_1854

6. Dihydroneopterin Aldolase (rxn30368_c), EC 4.1.2.25
   Dihydroneopterin ⇌ Glycolaldehyde + 6-hydroxymethyl dihydropterin  (cytosol)
   Genes: cff:CFF8240_0241

7. 2-Amino-4-hydroxy-6-hydroxymethyl-7,8-dihydropteridine:4- (rxn30369_c), EC 2.5.1.15
   ABEE + 6-hydroxymethyl dihydropterin ⇌ H2O + Dihydropteroate  (cytosol)
   Genes: cff:CFF8240_1113

8. 7,8-dihydrofolate synthetase (rxn19488_c), EC 6.3.2.12, 6.3.2.17
   Dihydropteroate + ATP + L-Glutamate → Dihydrofolate + ADP + Phosphate + H+  (cytosol)
   Genes: cff:CFF8240_0734

9. 2-amino-4-hydroxy-6-hydroxymethyldihydropteridine diphosphokinase (rxn30396_c), EC 2.7.6.3
   ATP + 6-hydroxymethyl dihydropterin ⇌ AMP + 2 H+ + 2-Amino-4-hydroxy-6-hydroxymethyl-7-8-dihydropteridinediphosphate  (cytosol)
   Genes: cft:CFF04554_1519

10. (2-amino-4-hydroxy-7,8-dihydropteridin-6-yl)methyl-diphosphate:4-aminobenzoate 2-amino-4-hydroxydihydropteridine-6-methenyltransferase (rxn30380_c), EC 2.5.1.15
   2-Amino-4-hydroxy-6-hydroxymethyl-7-8-dihydropteridinediphosphate + ABEE → PPi + Dihydropteroate  (cytosol)
   Genes: cff:CFF8240_1113

11. Dihydroneopterin triphosphate pyrophosphatase (rxn03173_c), EC 3.6.1.-, 3.6.1.67
   H2O + 7,8-Dihydroneopterin 3'-triphosphate → Dihydroneopterin phosphate + PPi + H+  (cytosol)
   Genes: meu:ACJ67_00655

12. 2-Amino-4-Hydroxy-6-(Erythro-1,2,3-Trihydroxypropyl) Dihydropteridine Triphosphate Lyase (rxn02986_c), EC 4.2.3.12
   7,8-Dihydroneopterin 3'-triphosphate ⇌ Triphosphate + 6-Pyruvoyltetrahydropterin  (cytosol)
   Genes: cff:CFF8240_0224

13. 7,8-Dihydroneopterin 3'-Triphosphate Acetaldehyde-Lyase (6-Carboxy-5,6,7,8-Tetrahydropterin And Triphosphate-Forming) (rxn16806_c), EC 4.1.2.50
   H2O + 7,8-Dihydroneopterin 3'-triphosphate ⇌ 2-amino-4-oxo-3,4,5,6,7,8-hexahydropteridine-6-carboxylate + H+ + Acetaldehyde + Triphosphate  (cytosol)
   Genes: cff:CFF8240_0224

14. Molybdenum Cofactor Biosynthesis Protein 1 (rxn24829_c), EC 4.1.99.18
   H2O + GTP → 8-amino-2,12,12-trihydroxy-4,4a,5a,6,9,10,11,11a,12,12a-decahydro-[1,3,2]dioxaphosphinino[4',5':5,6]pyrano[3,2-g]pteridine 2-oxide + PPi + H+  (cytosol)
   Genes: dto:TOL2_C35190 or vdn:NCTC11831_00538 or mag:amb0070 or palk:PSAKL28_21530 or cff:CFF8240_0221

15. 7-carboxy-7-carbaguanine:ammonia ligase (ADP-forming) (rxn16824_c), EC 6.3.4.20
   2-amino-4-oxo-4,7-dihydro-3H-pyrrolo[2,3-d]pyrimidine-5-carboxylate + ATP + NH3 → 7-Cyano-7-deazaguanine + H2O + ADP + Phosphate + H+  (cytosol)
   Genes: cff:CFF8240_0104

16. 7-Aminomethyl-7-Carbaguanine:Nadp+ Oxidoreductase (rxn07436_c), EC 1.7.1.13
   2 NADP + Base Q ⇌ 7-Cyano-7-deazaguanine + 2 NADPH + 3 H+  (cytosol)
   Genes: cff:CFF8240_0005

17. Aminodeoxychorismate Synthase (rxn20499_c), EC 2.6.1.85
   L-Glutamine + Chorismate ⇌ L-Glutamate + ADC  (cytosol)
   Genes: cff:CFF8240_1098

18. Folylpolyglutamate synthase (rxn30129_c), EC 6.3.2.17
   ATP + L-Glutamate + Tetrahydrofolate ⇌ THF-L-glutamate + ADP + Phosphate + H+  (cytosol)
   Genes: cff:CFF8240_0734

19. Tetrahydrofolyl-[Glu](n):L-glutamate gamma-ligase (ADP-forming) (rxn15454_c), EC 6.3.2.17
   ATP + L-Glutamate ⇌ ADP + Phosphate + THF-L-glutamate  (cytosol)
   Genes: cff:CFF8240_0734

20. Aminodeoxychorismate Lyase (rxn19071_c), EC 4.1.3.38
   ADC → ABEE + Pyruvate + H+  (cytosol)
   Genes: cff:CFF8240_1099